Cardiolipin Biosynthesis CL(18:1(11Z)/22:5(4Z,7Z,10Z,13Z,16Z)/22:5(7Z,10Z,13Z,16Z,19Z)/18:0) (SMP0094262, PW095283)

Organism: Rattus norvegicus
Category: Metabolite Pathway / Metabolic

Summary:
Cardiolipin (CL) is an important component of the inner mitochondrial membrane where it constitutes about 20% of the total lipid composition. It is essential for the optimal function of numerous enzymes that are involved in mitochondrial energy metabolism (Wikipedia). Cardiolipin biosynthesis occurs mainly in the mitochondria, but there also exists an alternative synthesis route for CDP-diacylglycerol that takes place in the endoplasmic reticulum. This second route may supplement this pathway. All membrane-localized enzymes are coloured dark green in the image. First, dihydroxyacetone phosphate (or glycerone phosphate) from glycolysis is used by the cytosolic enzyme glycerol-3-phosphate dehydrogenase [NAD(+)] to synthesize sn-glycerol 3-phosphate. Second, the mitochondrial outer membrane enzyme glycerol-3-phosphate acyltransferase esterifies an acyl-group to the sn-1 position of sn-glycerol 3-phosphate to form 1-acyl-sn-glycerol 3-phosphate (lysophosphatidic acid or LPA). Third, the enzyme 1-acyl-sn-glycerol-3-phosphate acyltransferase converts LPA into phosphatidic acid (PA or 1,2-diacyl-sn-glycerol 3-phosphate) by esterifying an acyl-group to the sn-2 position of the glycerol backbone. PA is then transferred to the inner mitochondrial membrane to continue cardiolipin synthesis. Fourth, magnesium-dependent phosphatidate cytidylyltransferase catalyzes the conversion of PA into CDP-diacylglycerol. Fifth, CDP-diacylglycerol--glycerol-3-phosphate 3-phosphatidyltransferase synthesizes phosphatidylglycerophosphate (PGP). Sixth, phosphatidylglycerophosphatase and protein-tyrosine phosphatase dephosphorylates PGP to form phosphatidylglycerol (PG). Last, cardiolipin synthase catalyzes the synthesis of cardiolipin by transferring a phosphatidyl group from a second CDP-diacylglycerol to PG. It requires a divalent metal cation cofactor.

Proteins:
Phosphatidate cytidylyltransferase (Cds2, G3V8W2); Phosphatidylglycerophosphatase and protein-tyrosine phosphatase 1 (Ptpmt1, G3V7B6); CDP-diacylglycerol--glycerol-3-phosphate 3-phosphatidyltransferase (Pgs1, D4A5W8); Cardiolipin synthase (CMP-forming) (Crls1, Q5U2V5); Glycerol-3-phosphate dehydrogenase [NAD(+)] (Gpd1l, D3ZAP9); Glycerol-3-phosphate acyltransferase 2, mitochondrial (Gpat2, D3ZI76); 1-acylglycerol-3-phosphate O-acyltransferase 1

Metabolites:
CDP-DG(18:1(11Z)/22:5(4Z,7Z,10Z,13Z,16Z)); CDP-DG(22:5(7Z,10Z,13Z,16Z,19Z)/18:0); CL(18:1(11Z)/22:5(4Z,7Z,10Z,13Z,16Z)/22:5(7Z,10Z,13Z,16Z,19Z)/18:0); Coenzyme A; Cytidine monophosphate; Cytidine triphosphate; Dihydroxyacetone phosphate; Glycerol 3-phosphate; Hydrogen Ion; LPA(18:1(11Z)/0:0); NAD; NADH; Osbondoyl-CoA; PA(18:1(11Z)/22:5(4Z,7Z,10Z,13Z,16Z)); PG(18:1(11Z)/22:5(4Z,7Z,10Z,13Z,16Z)); PGP(18:1(11Z)/22:5(4Z,7Z,10Z,13Z,16Z)); Phosphate; Pyrophosphate; Water; cis-Vaccenoyl-CoA

Reactions and transport:
1. NADH + Dihydroxyacetone phosphate + Hydrogen Ion => NAD + Glycerol 3-phosphate; enzyme: Glycerol-3-phosphate dehydrogenase [NAD(+)], cytoplasmic (Gpd1l)
2. Glycerol 3-phosphate + cis-Vaccenoyl-CoA => Coenzyme A + LPA(18:1(11Z)/0:0); enzyme: Glycerol-3-phosphate acyltransferase 2, mitochondrial (Gpat2)
3. Osbondoyl-CoA + LPA(18:1(11Z)/0:0) => Coenzyme A + PA(18:1(11Z)/22:5(4Z,7Z,10Z,13Z,16Z)); enzyme: 1-acylglycerol-3-phosphate O-acyltransferase 1
4. Transport: PA(18:1(11Z)/22:5(4Z,7Z,10Z,13Z,16Z)) [Mitochondrial Outer Membrane] => PA(18:1(11Z)/22:5(4Z,7Z,10Z,13Z,16Z)) [Mitochondrial Inner Membrane]
5. Cytidine triphosphate + PA(18:1(11Z)/22:5(4Z,7Z,10Z,13Z,16Z)) => CDP-DG(18:1(11Z)/22:5(4Z,7Z,10Z,13Z,16Z)) + Pyrophosphate; enzyme: Phosphatidate cytidylyltransferase (Cds2); EC 2.7.7.41
6. CDP-DG(18:1(11Z)/22:5(4Z,7Z,10Z,13Z,16Z)) + Glycerol 3-phosphate => Cytidine monophosphate + PGP(18:1(11Z)/22:5(4Z,7Z,10Z,13Z,16Z)); enzyme: CDP-diacylglycerol--glycerol-3-phosphate 3-phosphatidyltransferase (Pgs1); EC 2.7.8.5
7. Water + PGP(18:1(11Z)/22:5(4Z,7Z,10Z,13Z,16Z)) => PG(18:1(11Z)/22:5(4Z,7Z,10Z,13Z,16Z)) + Phosphate; enzyme: Phosphatidylglycerophosphatase and protein-tyrosine phosphatase 1 (Ptpmt1)
8. PG(18:1(11Z)/22:5(4Z,7Z,10Z,13Z,16Z)) + CDP-DG(22:5(7Z,10Z,13Z,16Z,19Z)/18:0) => Cytidine monophosphate + CL(18:1(11Z)/22:5(4Z,7Z,10Z,13Z,16Z)/22:5(7Z,10Z,13Z,16Z,19Z)/18:0); enzyme: Cardiolipin synthase (CMP-forming) (Crls1)

Linked pathways:
Glycolysis via Dihydroxyacetone phosphate

References:
PMID 15057822, PMID 22673903, PMID 15489334, PMID 15632090